Lactobacillus johnsonii strain 987_LJOH (Tjmoutinho/Lactobacillus): One carbon pool by folate
Organism: Lactobacillus johnsonii
8 reactions and 5 genes.
The model file names no subsystems; reactions are grouped by the subsystem or pathway that their identifiers have in BiGG, VMH, KEGG or MetaCyc, so a group may be only a fragment of its pathway.

- NADP + 5-10-Methylenetetrahydrofolate ⇌ NADPH + 5-10-Methenyltetrahydrofolate in the cytosol. 5,10-methylenetetrahydrofolate:NADP+ oxidoreductase (EC 1.5.1.5), encoded by 33959_._146_._peg_._1278 and 33959_._146_._peg_._1278.
- H2O + 5-10-Methenyltetrahydrofolate ⇌ H+ + 10-Formyltetrahydrofolate in the cytosol. 5,10-Methenyltetrahydrofolate 5-hydrolase(decyclizing) (EC 3.5.4.9), encoded by 33959_._146_._peg_._1502 or (33959_._146_._peg_._1278 and 33959_._146_._peg_._1278).
- ATP + Formate + Tetrahydrofolate ⇌ ADP + Phosphate + 10-Formyltetrahydrofolate in the cytosol. Formate:tetrahydrofolate ligase (ADP-forming) (EC 6.3.4.3), encoded by 33959_._146_._peg_._1502.
- L-Glutamate + 5-Formyltetrahydrofolate ⇌ H+ + Tetrahydrofolate + N-Formyl-L-glutamate in the cytosol. 5-Formyltetrahydrofolate:L-glutamate N-formiminotransferase (EC 2.1.2.5), encoded by 33959_._146_._peg_._1288.
- NADP + Tetrahydrofolate ⇌ NADPH + H+ + Dihydrofolate in the cytosol. 5,6,7,8-Tetrahydrofolate:NADP+ oxidoreductase (EC 1.5.1.3), encoded by 33959_._146_._peg_._1359.
- NADP + Dihydrofolate ⇌ NADPH + H+ + Folate in the cytosol. Dihydrofolate:NADP+ oxidoreductase (EC 1.5.1.3), encoded by 33959_._146_._peg_._1359.
- ATP + 5-Formyltetrahydrofolate → ADP + Phosphate + 5-10-Methenyltetrahydrofolate in the cytosol. 5-Formyltetrahydrofolate cyclo-ligase (ADP-forming) (EC 6.3.3.2), encoded by 33959_._146_._peg_._756.
- NADPH + H+ + 5-10-Methylenetetrahydrofolate → NADP + 5-Methyltetrahydrofolate in the cytosol. 5-methyltetrahydrofolate:NADP+ oxidoreductase (EC 1.5.1.20), no gene assigned.